filtered-Reactions.tbl (DriesClose/Validation-PaRMMoSaHN): Escherichia coli serotype O:1B/Salmonella enterica serotype O:42 O antigen biosynthesis
Organism: an organism or community that the file does not name
4 reactions and 2 genes.

- H2O + UDP-N-acetylglucosamine → UDP + N-Acetyl-D-mannosamine in the cytosol. UDP-N-acetyl-D-glucosamine 2-epimerase (EC 5.1.3.14), encoded by MAHDIM_07225.
- UDP-N-acetylglucosamine ⇌ UDP-N-acetyl-D-mannosamine in the cytosol. UDP-N-acetyl-D-glucosamine 2-epimerase (EC 5.1.3.14), encoded by MAHDIM_07225.
- H2O + UDP-N-acetyl-D-mannosamine → UDP + N-Acetyl-D-mannosamine in the cytosol. N-acetyl-D-mannosamine N-acetylmannosaminohydrolase (EC 5.1.3.14), encoded by MAHDIM_07225.
- UDP-N-acetylglucosamine + Undecaprenylphosphate ⇌ UMP + Undecaprenyl diphospho N-acetyl-glucosamine in the cytosol. UDP-N-acetyl-D-glucosamine:undecaprenyl-phosphate N-acetyl-D-glucosamine phosphotransferase (EC 2.7.8.33), encoded by MAHDIM_10180.

Genes: MAHDIM_07225, MAHDIM_10180